2-deoxy-D-ribose degradation II in an organism or community that the file does not name
Subsystem of B_producta (DriesClose/Validation-PaRMMoSaHN), a genome-scale metabolic model of an organism or community that the file does not name. It holds 3 reactions and 2 genes.

1. Acetyl-CoA:acetyl-CoA C-acetyltransferase, EC 2.3.1.16, 2.3.1.9
   2 Acetyl-CoA ⇌ CoA + Acetoacetyl-CoA  (cytosol)
   Genes: OCPOBL_18985

2. butanoyl-CoA:acetyl-CoA C-butanoyltransferase, EC 2.3.1.9, 2.3.1.16
   Acetyl-CoA + Butyryl-CoA ⇌ CoA + 3-Oxohexanoyl-CoA  (cytosol)
   Genes: OCPOBL_18985

3. ATP:(R)-glycerate 2-phosphotransferase, EC 2.7.1.31
   ATP + Glycerate → H+ + ADP + 2-Phospho-D-glycerate  (cytosol)
   Genes: OCPOBL_26865